Pseudomonas_E_qingdaonensis_S5_bc5__testmultiplegenomes.RAST.fbamodel (TheMEMOLab/SalmonMicrobialGenomeAtlas_SMGA): genome-scale metabolic model of an organism or community that the file does not name
File Pseudomonas_E_qingdaonensis_S5_bc5__testmultiplegenomes.RAST.fbamodel.sbml in the GitHub repository TheMEMOLab/SalmonMicrobialGenomeAtlas_SMGA.

The model has 1501 reactions, 1474 metabolites and 1552 genes. Metabolites by compartment: cytosol_0 1214, extracellular_0 260.
The model file names no subsystems; reactions are grouped by the subsystem or pathway that their identifiers have in BiGG, VMH, KEGG or MetaCyc, so a group may be only a fragment of its pathway.

Subsystems (reactions, genes):
- Reactions with no subsystem: 374, 330
- Transport: 159, 315
- Exchange and demand reactions: 132, 0
- Purine metabolism: 71, 79
- Pyrimidine metabolism: 46, 48
- Arginine and proline metabolism: 40, 82
- Porphyrin and chlorophyll metabolism: 37, 46
- Fatty acid biosynthesis: 35, 22
- Glycine, serine and threonine metabolism: 31, 65
- Phenylalanine, tyrosine and tryptophan biosynthesis: 22, 33
- Cysteine and methionine metabolism: 21, 42
- Glycolysis / Gluconeogenesis: 19, 51
- Phenylalanine metabolism: 19, 56
- Valine, leucine and isoleucine degradation: 19, 25
- Alanine, aspartate and glutamate metabolism: 19, 83
- Lipopolysaccharide biosynthesis: 18, 18
- Nicotinate and nicotinamide metabolism: 16, 23
- Glyoxylate and dicarboxylate metabolism: 15, 37
- Pentose phosphate pathway: 15, 20
- Ubiquinone and other terpenoid-quinone biosynthesis: 15, 30
- Fatty acid elongation: 14, 11
- Pantothenate and CoA biosynthesis: 14, 13
- Histidine metabolism: 14, 27
- Citrate cycle (TCA cycle): 12, 22
- Fatty Acid Degradation: 12, 35
- Valine, leucine and isoleucine biosynthesis: 12, 14
- Lysine biosynthesis: 12, 14
- Folate biosynthesis: 11, 12
- Vitamin B6 metabolism: 11, 11
- Tyrosine metabolism: 11, 12
- Pyruvate metabolism: 10, 19
- Thiamine metabolism: 10, 9
- Terpenoid backbone biosynthesis: 10, 7
- Riboflavin metabolism: 9, 9
- Benzoate degradation: 8, 18
- Propanoate metabolism: 8, 19
- One carbon pool by folate: 8, 10
- Amino sugar and nucleotide sugar metabolism: 8, 10
- Fructose and mannose metabolism: 7, 10
- Peptidoglycan biosynthesis: 7, 6
- Lysine degradation: 7, 14
- Starch and sucrose metabolism: 7, 9
- Glycerophospholipid metabolism: 6, 7
- Streptomycin biosynthesis: 6, 8
- Glutathione metabolism: 6, 17
- Tryptophan metabolism: 6, 8
- Biotin metabolism: 6, 6
- biotin biosynthesis I: 6, 9
- Methane metabolism: 5, 6
- molybdenum cofactor biosynthesis: 5, 7
- Sulfur metabolism: 4, 20
- Pentose and glucuronate interconversions: 4, 14
- beta-Alanine metabolism: 4, 12
- superpathway of chorismate metabolism: 4, 4
- Nitrogen metabolism: 3, 4
- Glycerolipid metabolism: 3, 15
- D-Glutamine and D-glutamate metabolism: 3, 3
- adenosylcobalamin biosynthesis II (aerobic): 3, 3
- Synthesis and degradation of ketone bodies: 3, 4
- glycerol-3-phosphate to cytochrome bo oxidase electron transfer: 2, 2
- Carbon fixation in photosynthetic organisms: 2, 5
- Taurine and hypotaurine metabolism: 2, 5
- Butanoate metabolism: 2, 9
- aerobic respiration I (cytochrome c): 2, 11
- Lipid A-core biosynthesis (E. coli K-12): 2, 3
- Inositol phosphate metabolism: 2, 2
- Phosphonate and phosphinate metabolism: 2, 2
- Lipoic acid metabolism: 2, 1
- D-Alanine metabolism: 2, 3
- enterobacterial common antigen biosynthesis: 2, 3
- long-chain fatty acid activation: 2, 6
- bis(guanylyl molybdenum cofactor) biosynthesis: 2, 1
- (aminomethyl)phosphonate degradation: 1, 1
- glycerol degradation I: 1, 2
- superoxide radicals degradation: 1, 2
- TCA cycle VII (acetate-producers): 1, 4
- ATP biosynthesis: 1, 12
- superpathway of methylglyoxal degradation: 1, 2
- Carbon fixation pathways in prokaryotes: 1, 2
- pentose phosphate pathway (oxidative branch) I: 1, 4
- methanogenesis from H2 and CO2: 1, 1
- Biosynthesis of siderophore group nonribosomal peptides: 1, 3
- superpathway of (Kdo)2-lipid A biosynthesis: 1, 1
- sporopollenin precursors biosynthesis: 1, 1
- Cyanoamino acid metabolism: 1, 3
- L-lysine biosynthesis I: 1, 3
- superpathway of phospholipid biosynthesis I (bacteria): 1, 1
- Aminobenzoate degradation: 1, 4
- Butirosin and neomycin biosynthesis: 1, 1
- Galactose metabolism: 1, 4
- Chloroalkane and chloroalkene degradation: 1, 1
- rubber biosynthesis: 1, 2
- glycerol degradation V: 1, 1
- formaldehyde oxidation II (glutathione-dependent): 1, 2
- heterolactic fermentation: 1, 2
- Geraniol degradation: 1, 1
- acetoin degradation: 1, 3
- Biosynthesis of unsaturated fatty acids: 1, 1
- Selenocompound metabolism: 1, 1
- L-valine degradation I: 1, 1
- ketogluconate metabolism: 1, 1
- Styrene degradation: 1, 4
- superpathway of histidine, purine, and pyrimidine biosynthesis: 1, 1
- 9-decynoate biosynthesis: 1, 4
- pyruvate fermentation to ethanol II: 1, 1
- superpathway of purine nucleotides de novo biosynthesis II: 1, 1
- beta-alanine biosynthesis II: 1, 1
- thiamine diphosphate biosynthesis I (E. coli): 1, 1
- base-degraded thiamine salvage: 1, 2
- thiazole biosynthesis II (aerobic bacteria): 1, 1
- L-lysine degradation VII: 1, 0
- cytidylyl molybdenum cofactor biosynthesis: 1, 1
- prenylated FMNH2 biosynthesis: 1, 1
- biotin biosynthesis II: 1, 2
- guanylyl molybdenum cofactor biosynthesis: 1, 1
- L-lysine degradation V: 1, 2
- pyruvate fermentation to acetate and lactate I: 1, 10
- S-methyl-5'-thioadenosine degradation III: 1, 1
- arsenic detoxification (yeast): 1, 2
- methylerythritol phosphate pathway I: 1, 3
- cyanophycin metabolism: 1, 1
- lipoate biosynthesis and incorporation III (Bacillus): 1, 1
- pyoverdine I biosynthesis: 1, 1
- glycogen degradation I: 1, 3
- iron reduction and absorption: 1, 0

Biomass reaction GramNegativeBiomass auto biomass: 0.0472019 L-Tryptophan + 0.00280616 TPP + 0.179456 L-Serine + 0.00280616 Ca2+ + 0.352233 L-Valine + 0.00280616 CoA + 0.0250106 core oligosaccharide lipid A + 0.219088 L-Glutamine + 0.0311453 Stearoylcardiolipin (B. subtilis) + 0.127801 L-Methionine + 0.0792636 L-Histidine + 0.154519 L-Phenylalanine + 0.00280616 fe3 + 0.00280616 Menaquinone 8 + 0.00280616 NADP + 0.246697 L-Arginine + 0.00280616 2-Demethylmenaquinone 8 + 0.00280616 Zn2+ + 0.0250106 Peptidoglycan polymer (n subunits) + 40.1102 ATP + 0.00280616 Mn2+ + 0.200831 L-Asparagine + 0.00280616 Spermidine + 0.0761465 L-Cysteine + 0.200831 L-Aspartate + 0.00280616 Heme + 0.00280616 S-Adenosyl-L-methionine + 0.0250106 Bactoprenyl diphosphate + 0.00280616 K+ + 0.211073 L-Threonine + 0.0841036 CTP + 0.0908319 UTP + 0.00280616 Cl- + 0.0114691 dATP + 0.0311453 phosphatidylethanolamine dioctadecanoyl + 0.00280616 Pyridoxal phosphate + 0.0205675 dCTP + 0.00280616 Ubiquinone-8 + 0.285438 L-Lysine + 0.00280616 Tetrahydrofolate + 35.5403 H2O + 0.00280616 ACP + Protein biosynthesis + 0.50987 Glycine + 0.00280616 NAD + 0.00280616 Riboflavin + 0.219088 L-Glutamate + 0.120677 L-Tyrosine + DNA replication + 0.00280616 Sulfate + 0.00280616 Mg + 0.00280616 Calomide + 0.00280616 Putrescine + 0.0114691 TTP + 0.0205675 dGTP + 0.00280616 GSH + 0.00280616 FAD + 0.00280616 Cu2+ + RNA transcription + 0.00280616 5-Methyltetrahydrofolate + 0.00280616 BIOT + 0.00280616 Fe2+ + 0.00280616 Siroheme + 0.375389 L-Leucine + 0.241799 L-Isoleucine + 0.135407 GTP + 0.184355 L-Proline + 0.00280616 FMN + 0.427934 L-Alanine + 0.00280616 Co2+ + 0.0311453 Phosphatidylglycerol dioctadecanoyl + 0.00280616 10-Formyltetrahydrofolate + 0.00280616 UDP-N-acetylglucosamine => 0.00280616 apo-ACP + 40 H+ + 0.484591 PPi + 0.00280616 Cobinamide + 0.00280616 Dimethylbenzimidazole + Biomass + 40 ADP + 0.0250106 Peptidoglycan polymer (n-1 subunits) + 39.9972 Phosphate